Cardiolipin Biosynthesis CL(10:0/11:0/i-18:0/20:0) (SMP0176376)

Organism: Homo sapiens
Category: Metabolic

Description
Cardiolipin (CL) is an important component of the inner mitochondrial membrane where it constitutes about 20% of the total lipid composition. It is essential for the optimal function of numerous enzymes that are involved in mitochondrial energy metabolism (Wikipedia). Cardiolipin biosynthesis occurs mainly in the mitochondria, but there also exists an alternative synthesis route for CDP-diacylglycerol that takes place in the endoplasmic reticulum. This second route may supplement this pathway. All membrane-localized enzymes are coloured dark green in the image. First, dihydroxyacetone phosphate (or glycerone phosphate) from glycolysis is used by the cytosolic enzyme glycerol-3-phosphate dehydrogenase [NAD(+)] to synthesize sn-glycerol 3-phosphate. Second, the mitochondrial outer membrane enzyme glycerol-3-phosphate acyltransferase esterifies an acyl-group to the sn-1 position of sn-glycerol 3-phosphate to form 1-acyl-sn-glycerol 3-phosphate (lysophosphatidic acid or LPA). Third, the enzyme 1-acyl-sn-glycerol-3-phosphate acyltransferase converts LPA into phosphatidic acid (PA or 1,2-diacyl-sn-glycerol 3-phosphate) by esterifying an acyl-group to the sn-2 position of the glycerol backbone. PA is then transferred to the inner mitochondrial membrane to continue cardiolipin synthesis. Fourth, magnesium-dependent phosphatidate cytidylyltransferase catalyzes the conversion of PA into CDP-diacylglycerol. Fifth, CDP-diacylglycerol--glycerol-3-phosphate 3-phosphatidyltransferase synthesizes phosphatidylglycerophosphate (PGP). Sixth, phosphatidylglycerophosphatase and protein-tyrosine phosphatase dephosphorylates PGP to form phosphatidylglycerol (PG). Last, cardiolipin synthase catalyzes the synthesis of cardiolipin by transferring a phosphatidyl group from a second CDP-diacylglycerol to PG. It requires a divalent metal cation cofactor.

References
PMID 16678169, PMID 21173190, PMID 22409430, PMID 16460752, PMID 24549054, PMID 7772607, PMID 14702039, PMID 17974005